# Cardiolipin Biosynthesis CL(i-13:0/14:0/17:0/23:0) (SMP0231347, PW233090)

Organism: Homo sapiens
Category: Metabolite Pathway / Metabolic

## Description
Cardiolipin (CL) is an important component of the inner mitochondrial membrane where it constitutes about 20% of the total lipid composition. It is essential for the optimal function of numerous enzymes that are involved in mitochondrial energy metabolism (Wikipedia). Cardiolipin biosynthesis occurs mainly in the mitochondria, but there also exists an alternative synthesis route for CDP-diacylglycerol that takes place in the endoplasmic reticulum. This second route may supplement this pathway. All membrane-localized enzymes are coloured dark green in the image. First, dihydroxyacetone phosphate (or glycerone phosphate) from glycolysis is used by the cytosolic enzyme glycerol-3-phosphate dehydrogenase [NAD(+)] to synthesize sn-glycerol 3-phosphate. Second, the mitochondrial outer membrane enzyme glycerol-3-phosphate acyltransferase esterifies an acyl-group to the sn-1 position of sn-glycerol 3-phosphate to form 1-acyl-sn-glycerol 3-phosphate (lysophosphatidic acid or LPA). Third, the enzyme 1-acyl-sn-glycerol-3-phosphate acyltransferase converts LPA into phosphatidic acid (PA or 1,2-diacyl-sn-glycerol 3-phosphate) by esterifying an acyl-group to the sn-2 position of the glycerol backbone. PA is then transferred to the inner mitochondrial membrane to continue cardiolipin synthesis. Fourth, magnesium-dependent phosphatidate cytidylyltransferase catalyzes the conversion of PA into CDP-diacylglycerol. Fifth, CDP-diacylglycerol--glycerol-3-phosphate 3-phosphatidyltransferase synthesizes phosphatidylglycerophosphate (PGP). Sixth, phosphatidylglycerophosphatase and protein-tyrosine phosphatase dephosphorylates PGP to form phosphatidylglycerol (PG). Last, cardiolipin synthase catalyzes the synthesis of cardiolipin by transferring a phosphatidyl group from a second CDP-diacylglycerol to PG. It requires a divalent metal cation cofactor.

## Proteins
Glycerol-3-phosphate dehydrogenase [NAD(+)], cytoplasmic (GPD1, P21695); 1-Acyl-sn-glycerol-3-phosphate acyltransferase epsilon (AGPAT5, Q9NUQ2); Phosphatidate cytidylyltransferase 2 (CDS2, O95674); CDP-diacylglycerol--glycerol-3-phosphate 3-phosphatidyltransferase, mitochondrial (PGS1, Q32NB8); Phosphatidylglycerophosphatase and protein-tyrosine phosphatase 1 (PTPMT1, Q8WUK0); Cardiolipin synthase (CRLS1, Q9UJA2); Glycerol-3-phosphate acyltransferase

## Genes in the diagram
GPAM

## Metabolites
Coenzyme A; Cytidine monophosphate; Cytidine triphosphate; Dihydroxyacetone phosphate; Glycerol 3-phosphate; Hydrogen Ion; Isotridecanoyl-CoA; LysoPA(i-13:0/0:0); NAD; NADH; PG(16:0/16:0); Phosphate; Pyrophosphate; Tetradecanoyl-CoA ; Water

## Reactions among these elements
1. Dihydroxyacetone phosphate + NADH => Glycerol 3-phosphate + NAD; enzyme: Glycerol-3-phosphate dehydrogenase [NAD(+)], cytoplasmic (GPD1)
2. Isotridecanoyl-CoA + Glycerol 3-phosphate => Coenzyme A + LysoPA(i-13:0/0:0); enzyme: Glycerol-3-phosphate acyltransferase (GPAM)

## References
PMID 16678169, PMID 21173190, PMID 22409430, PMID 18238778, PMID 24549054, PMID 7772607, PMID 14702039, PMID 17974005